YL44 (AGStecher/OMM12-Resource): glycolysis I (from glucose 6-phosphate)
Organism: Akkermansia muciniphila
43 reactions and 12 genes.

- 2-Phospho-D-glycerate <-> H2O + Phosphoenolpyruvate in the cytosol. 2-phospho-D-glycerate hydro-lyase (phosphoenolpyruvate-forming) (EC 4.2.1.11), encoded by QQR33002_1 or QQR33334_1.
- H+ + ADP + Phosphoenolpyruvate -> Pyruvate + ATP in the cytosol. ATP:pyruvate 2-O-phosphotransferase (EC 2.7.1.40), encoded by QQR32565_1.
- H2O + Pyruvate + ATP -> Phosphate + 3 H+ + AMP + Phosphoenolpyruvate in the cytosol. ATP:pyruvate,water phosphotransferase (EC 2.7.9.2), no gene assigned.
- H+ + Phosphoenolpyruvate + GDP -> Pyruvate + GTP in the cytosol. GTP:pyruvate 2-O-phosphotransferase (EC 2.7.1.40), encoded by QQR32565_1.
- H+ + Phosphoenolpyruvate + CDP -> Pyruvate + CTP in the cytosol. CTP:pyruvate 2-O-phosphotransferase (EC 2.7.1.40), encoded by QQR32565_1.
- CTP + D-fructose-6-phosphate -> H+ + CDP + D-fructose-1,6-bisphosphate in the cytosol. CTP:D-fructose-6-phosphate 1-phosphotransferase (EC 2.7.1.11), encoded by QQR32362_1 or QQR33568_1.
- H2O + D-fructose-1,6-bisphosphate -> Phosphate + D-fructose-6-phosphate in the cytosol. D-Fructose-1,6-bisphosphate 1-phosphohydrolase (EC 3.1.3.11), no gene assigned.
- ATP + D-fructose-6-phosphate -> H+ + ADP + D-fructose-1,6-bisphosphate in the cytosol. ATP:D-fructose-6-phosphate 1-phosphotransferase (EC 2.7.1.11), encoded by QQR32362_1 or QQR33568_1.
- D-fructose-1,6-bisphosphate <-> Glycerone-phosphate + Glyceraldehyde3-phosphate in the cytosol. D-fructose-1,6-bisphosphate D-glyceraldehyde-3-phosphate-lyase (glycerone-phosphate-forming) (EC 4.1.2.13, 4.1.2.7), encoded by QQR32847_1.
- Glyceraldehyde3-phosphate <-> Glycerone-phosphate in the cytosol. D-glyceraldehyde-3-phosphate aldose-ketose-isomerase (EC 5.3.1.1), encoded by QQR32689_1.
- Sedoheptulose 1,7-bisphosphate <-> Glycerone-phosphate + D-Erythrose4-phosphate in the cytosol. Sedoheptulose 1,7-bisphosphate D-glyceraldehyde-3-phosphate-lyase (EC 4.1.2.13, 4.1.2.7), encoded by QQR32847_1.
- D-fructose-1-phosphate <-> Glycerone-phosphate + D-Glyceraldehyde in the cytosol. D-Fructose 1-phosphate D-glyceraldehyde-3-phosphate-lyase (EC 4.1.2.13, 4.1.2.7), encoded by QQR32847_1.
- 1,6-di-O-phosphonato-beta-D-fructofuranose <-> Glycerone-phosphate + Glyceraldehyde3-phosphate in the cytosol. beta-D-fructose-1,6-bisphosphate D-glyceraldehyde-3-phosphate-lyase (glycerone-phosphate-forming) (EC 4.1.2.13, 4.1.2.7), encoded by QQR32847_1.
- Phosphate + NAD + Glyceraldehyde3-phosphate <-> H+ + NADH + 1,3-Bisphospho-D-glycerate in the cytosol. D-Glyceraldehyde-3-phosphate:NAD+ oxidoreductase(phosphorylating) (EC 1.2.1.12), encoded by QQR33507_1.
- ATP + 3-Phosphoglycerate <-> ADP + 1,3-Bisphospho-D-glycerate in the cytosol. ATP:3-phospho-D-glycerate 1-phosphotransferase (EC 2.7.2.3), encoded by QQR33508_1.
- UTP + D-fructose-6-phosphate -> H+ + UDP + D-fructose-1,6-bisphosphate in the cytosol. UTP:D-fructose-6-phosphate 1-phosphotransferase (EC 2.7.1.11), encoded by QQR32362_1 or QQR33568_1.
- ITP + D-fructose-6-phosphate -> H+ + IDP + D-fructose-1,6-bisphosphate in the cytosol. ITP:D-fructose-6-phosphate 1-phosphotransferase (EC 2.7.1.11), encoded by QQR32362_1 or QQR33568_1.
- H+ + Phosphoenolpyruvate + IDP -> Pyruvate + ITP in the cytosol. ITP:pyruvate 2-O-phosphotransferase (EC 2.7.1.40), encoded by QQR32565_1.
- ITP + Sedoheptulose7-phosphate -> H+ + IDP + Sedoheptulose 1,7-bisphosphate in the cytosol. ITP:Sedoheptulose 7-phosphate 1-phosphotransferase (EC 2.7.1.11), encoded by QQR32362_1 or QQR33568_1.
- ITP + D-Tagatose 6-phosphate -> H+ + IDP + D-Tagatose 1,6-biphosphate in the cytosol. ITP:D-Tagatose 6-phosphate 1-phosphotransferase (EC 2.7.1.11), encoded by QQR32362_1 or QQR33568_1.
- ITP + 6-O-phosphonato-beta-D-fructofuranose -> H+ + IDP + 1,6-di-O-phosphonato-beta-D-fructofuranose in the cytosol. ITP:D-fructose-6-phosphate 1-phosphotransferase (EC 2.7.1.11), encoded by QQR32362_1 or QQR33568_1.
- H2O + 1,6-di-O-phosphonato-beta-D-fructofuranose -> Phosphate + 6-O-phosphonato-beta-D-fructofuranose in the cytosol. beta-D-Fructose 1,6-bisphosphate 1-phosphohydrolase (EC 3.1.3.11), no gene assigned.
- CTP + 6-O-phosphonato-beta-D-fructofuranose -> H+ + CDP + 1,6-di-O-phosphonato-beta-D-fructofuranose in the cytosol. CTP:D-fructose-6-phosphate 1-phosphotransferase (EC 2.7.1.11), encoded by QQR32362_1 or QQR33568_1.
- H2O + 1,6-di-O-phosphonato-beta-D-fructofuranose -> Phosphate + D-fructose-6-phosphate in the cytosol. Fructose-bisphosphatase (EC 3.1.3.11), no gene assigned.
- D-glucose-6-phosphate <-> D-fructose-6-phosphate in the cytosol. D-glucose-6-phosphate aldose-ketose-isomerase (EC 5.3.1.9), encoded by QQR34054_1.
- beta-D-Glucose 6-phosphate <-> D-fructose-6-phosphate in the cytosol. beta-D-Glucose 6-phosphate ketol-isomerase (EC 5.3.1.9), encoded by QQR34054_1.
- UTP + 6-O-phosphonato-beta-D-fructofuranose -> H+ + UDP + 1,6-di-O-phosphonato-beta-D-fructofuranose in the cytosol. UTP:D-fructose-6-phosphate 1-phosphotransferase (EC 2.7.1.11), encoded by QQR32362_1 or QQR33568_1.
- 6-O-phosphonato-alpha-D-glucopyranose <-> 6-O-phosphonato-beta-D-fructofuranose in the cytosol. alpha-D-Glucose 6-phosphate ketol-isomerase (EC 5.3.1.9), encoded by QQR34054_1.
- ATP + 6-O-phosphonato-beta-D-fructofuranose -> H+ + ADP + 1,6-di-O-phosphonato-beta-D-fructofuranose in the cytosol. ATP:D-fructose-6-phosphate 1-phosphotransferase (EC 2.7.1.11), encoded by QQR32362_1 or QQR33568_1.
- CTP + Sedoheptulose7-phosphate -> H+ + CDP + Sedoheptulose 1,7-bisphosphate in the cytosol. CTP:Sedoheptulose 7-phosphate 1-phosphotransferase (EC 2.7.1.11), encoded by QQR32362_1 or QQR33568_1.
- CTP + D-Tagatose 6-phosphate -> H+ + CDP + D-Tagatose 1,6-biphosphate in the cytosol. CTP:D-Tagatose 6-phosphate 1-phosphotransferase (EC 2.7.1.11), encoded by QQR32362_1 or QQR33568_1.
- H+ + UDP + Phosphoenolpyruvate -> Pyruvate + UTP in the cytosol. UTP:pyruvate 2-O-phosphotransferase (EC 2.7.1.40), encoded by QQR32565_1.
- UTP + Sedoheptulose7-phosphate -> H+ + UDP + Sedoheptulose 1,7-bisphosphate in the cytosol. UTP:Sedoheptulose 7-phosphate 1-phosphotransferase (EC 2.7.1.11), encoded by QQR32362_1 or QQR33568_1.
- UTP + D-Tagatose 6-phosphate -> H+ + UDP + D-Tagatose 1,6-biphosphate in the cytosol. UTP:D-Tagatose 6-phosphate 1-phosphotransferase (EC 2.7.1.11), encoded by QQR32362_1 or QQR33568_1.
- H+ + Phosphoenolpyruvate + dADP -> Pyruvate + dATP in the cytosol. dATP:pyruvate 2-O-phosphotransferase (EC 2.7.1.40), encoded by QQR32565_1.
- H+ + Phosphoenolpyruvate + dGDP -> Pyruvate + dGTP in the cytosol. dGTP:pyruvate 2-O-phosphotransferase (EC 2.7.1.40), encoded by QQR32565_1.
- H+ + Phosphoenolpyruvate + NDP -> Pyruvate + NTP in the cytosol. NTP:pyruvate O2-phosphotransferase (EC 2.7.1.40), encoded by QQR32565_1.
- H2O + DPG -> Phosphate + 2 H+ + 3-Phosphoglycerate in the cytosol. 2,3-bisphospho-D-glycerate 2-phosphohydrolase (EC 5.4.2.11, 3.1.3.13), encoded by QQR32895_1.
- 2-Phospho-D-glycerate <-> 3-Phosphoglycerate in the cytosol. 2-Phospho-D-glycerate 2,3-phosphomutase (EC 5.4.2.12), encoded by QQR32463_1 or QQR32895_1.
- ATP + Sedoheptulose7-phosphate -> H+ + ADP + Sedoheptulose 1,7-bisphosphate in the cytosol. ATP:Sedoheptulose 7-phosphate 1-phosphotransferase (EC 2.7.1.11), encoded by QQR32362_1 or QQR33568_1.
- D-glucose-6-phosphate <-> beta-D-Glucose 6-phosphate in the cytosol. alpha-D-Glucose 6-phosphate ketol-isomerase (EC 5.3.1.9), encoded by QQR34054_1.
- ATP + D-Tagatose 6-phosphate -> H+ + ADP + D-Tagatose 1,6-biphosphate in the cytosol. ATP:D-tagatose-6-phosphate 1-phosphotransferase (EC 2.7.1.11), encoded by QQR32362_1 or QQR33568_1.
- 3-Phospho-D-erythronate <-> H2O + Phosphoenol-4-deoxy-3-tetrulosonate in the cytosol. 3-Phospho-D-erythronate hydro-lyase (EC 4.2.1.11), encoded by QQR33002_1 or QQR33334_1.